PWY-6151-GS in an organism or community that the file does not name
Subsystem of filtered-Reactions.tbl (DriesClose/Validation-PaRMMoSaHN), a genome-scale metabolic model of an organism or community that the file does not name. It holds 9 reactions and 4 genes.

1. S-Adenosyl-L-homocysteine homocysteinylribohydrolase (rxn00143_c0), EC 3.2.2.9
   H2O + S-Adenosyl-homocysteine <-> Adenine + S-Ribosylhomocysteine  (cytosol)
   Genes: KDHFCO_10710

2. Methylthioadenosine methylthioribohydrolase (rxn01021_c0), EC 3.2.2.9, 3.2.2.16
   H2O + 5-Methylthioadenosine <-> Adenine + 5-Methylthio-D-ribose  (cytosol)
   Genes: KDHFCO_10710

3. 5'-deoxyadenosine nuclosidase (rxn08013_c0), EC 3.2.2.9
   H2O + 5'-Deoxyadenosine <-> Adenine + 5'-deoxyribose  (cytosol)
   Genes: KDHFCO_10710

4. S-(5-deoxy-D-ribos-5-yl)-L-homocysteine homocysteine-lyase (rxn00955_c0), EC 4.4.1.21, 3.13.1.2
   H2O + S-Ribosylhomocysteine <-> D-Ribose + Homocysteine  (cytosol)
   Genes: KDHFCO_01445

5. 5-Methyltetrahydropteroyltri-L-glutamate:L-homocysteine S-methyltransferase (rxn03052_c0), EC 2.1.1.14
   Homocysteine + 5-Methyltetrahydropteroyltri-L-glutamate -> L-Methionine + Tetrahydropteroyltri-L-glutamate  (cytosol)
   Genes: KDHFCO_06390

6. ATP:L-methionine S-adenosyltransferase (rxn00126_c0), EC 2.5.1.6, 2.4.2.13
   H2O + ATP + L-Methionine -> PPi + Phosphate + H+ + S-Adenosyl-L-methionine  (cytosol)
   Genes: KDHFCO_11180

7. 5-methyltetrahydropteroyltri-L-glutamate:L-selenohomocysteine Se-methyltransferase (rxn16206_c0), EC 2.1.1.14
   5-Methyltetrahydropteroyltri-L-glutamate + Selenohomocysteine <-> Tetrahydropteroyltri-L-glutamate + Selenomethionine  (cytosol)
   Genes: KDHFCO_06390

8. ATP:L-selenomethione S-adenosyltransferase (rxn03264_c0), EC 2.5.1.6, 2.4.2.13
   H2O + ATP + Selenomethionine -> PPi + Phosphate + H+ + Se-Adenosylselenomethionine  (cytosol)
   Genes: KDHFCO_11180

9. S-ribosylhomocysteine lyase (rxn05958_c0), EC 4.4.1.21, 3.13.1.2
   S-Ribosylhomocysteine <-> Homocysteine + 4-5-dihydroxy-2-3-pentanedione  (cytosol)
   Genes: KDHFCO_01445

Genes: KDHFCO_11180, KDHFCO_10710, KDHFCO_01445, KDHFCO_06390